Model Exported from COBRA Toolbox (hongzhonglu/yeast_GEM_multi_omics_analysis): Histidine metabolism
Organism: Saccharomyces cerevisiae S288C
11 reactions and 8 genes.

- ATP + PRPP -> 5-phosphoribosyl-ATP + diphosphate in the cytoplasm. ATP phosphoribosyltransferase, encoded by HIS1 [YER055C].
- 5-phosphoribosyl-ATP + H2O -> 1-(5-phosphoribosyl)-5'-AMP + diphosphate + H+ in the cytoplasm. phosphoribosyl-ATP pyrophosphatase, encoded by HIS4 [YCL030C].
- 1-(5-phosphoribosyl)-5'-AMP + H2O -> 1-(5-phospho-D-ribosyl)-5-[(5-phospho-D-ribosylamino)methylideneamino]imidazole-4-carboxamide in the cytoplasm. phosphoribosyl-AMP cyclohydrolase, encoded by HIS4 [YCL030C].
- 1-(5-phospho-D-ribosyl)-5-[(5-phospho-D-ribosylamino)methylideneamino]imidazole-4-carboxamide -> 5-[(5-phospho-1-deoxy-D-ribulos-1-ylamino)methylideneamino]-1-(5-phospho-D-ribosyl)imidazole-4-carboxamide in the cytoplasm. 1-(5-phosphoribosyl)-5-[(5-phosphoribosylamino)methylideneamino)imidazole-4-carboxamide isomerase, encoded by HIS6 [YIL020C].
- 5-[(5-phospho-1-deoxy-D-ribulos-1-ylamino)methylideneamino]-1-(5-phospho-D-ribosyl)imidazole-4-carboxamide + L-glutamine -> AICAR + D-erythro-1-(imidazol-4-yl)glycerol 3-phosphate + H+ + L-glutamate in the cytoplasm. Imidazole-glycerol-3-phosphate synthase, encoded by HIS7 [YBR248C].
- D-erythro-1-(imidazol-4-yl)glycerol 3-phosphate -> 3-(imidazol-4-yl)-2-oxopropyl dihydrogen phosphate + H2O in the cytoplasm. imidazoleglycerol-phosphate dehydratase, encoded by HIS3 [YOR202W].
- 3-(imidazol-4-yl)-2-oxopropyl dihydrogen phosphate + L-glutamate -> 2-oxoglutarate + L-histidinol phosphate in the cytoplasm. histidinol-phosphate transaminase, encoded by HIS5 [YIL116W].
- H2O + L-histidinol phosphate -> L-histidinol + phosphate in the cytoplasm. histidinol-phosphatase, encoded by HIS2 [YFR025C].
- H2O + L-histidinol + 2 NAD -> 3 H+ + L-histidine + 2 NADH in the cytoplasm. histidinol dehydrogenase, encoded by HIS4 [YCL030C].
- H2O + raffinose -> D-fructose + melibiose in the cytoplasm. raffinose invertase, no gene assigned. model.S(612,2007) curated (PR #222)
- S-adenosyl-L-methionine + carnosine <-> H+ + S-adenosyl-L-homocysteine + anserine in the cytoplasm. S-adenosyl-L-methionine:carnosine N-methyltransferase, encoded by YNL092W. added after new annotation (PR #142)

Genes: HIS6, HIS1, HIS4, HIS2, HIS5, HIS7, HIS3, YNL092W